A KEGG organism pathway
Organism: Intestinibaculum porci (Prokaryotes > Bacteria > other Bacillota > Intestinibaculum)
Projected from a reference pathway through KEGG orthologs, so not all of it need apply to this organism.
Only part of this genome's gene assignments is listed here.

[Reactions]
Acetaldehyde => Acetyl-CoA. Acetaldehyde + CoA + NAD+ <=> Acetyl-CoA + NADH + H+ (R00228, EC 1.2.1.10). Catalysed by acetaldehyde dehydrogenase / alcohol dehydrogenase: adhE (SG0102_06660).
2-Carboxy-2,5-dihydro-5-oxofuran-2-acetate => 2-Oxo-2,3-dihydrofuran-5-acetate. 2-Carboxy-2,5-dihydro-5-oxofuran-2-acetate <=> 2-Oxo-2,3-dihydrofuran-5-acetate + CO2 (R03470, EC 4.1.1.44). Catalysed by 4-carboxymuconolactone decarboxylase: SG0102_17010.
1-Hydroxymethylnaphthalene => 1-Naphthaldehyde. 1-Hydroxymethylnaphthalene + NAD+ <=> 1-Naphthaldehyde + NADH + H+ (R06917, EC 1.1.1.1). Catalysed by acetaldehyde dehydrogenase / alcohol dehydrogenase: adhE.
(2-Naphthyl)methanol => 2-Naphthaldehyde. (2-Naphthyl)methanol + NAD+ <=> 2-Naphthaldehyde + NADH + H+ (R06927, EC 1.1.1.1). Catalysed by acetaldehyde dehydrogenase / alcohol dehydrogenase: adhE.

The pathway described above: Degradation of aromatic compounds - Intestinibaculum porci
KEGG pathway ebm01220
Class: Pathway map
